filtered-Reactions.tbl (DriesClose/Validation-PaRMMoSaHN): octane oxidation
Organism: an organism or community that the file does not name
24 reactions and 1 gene.

- H2O + NADP + 2,5-Dioxopentanoate <-> 2 H+ + 2-Oxoglutarate + NADPH in the cytosol. 2,5-dioxopentanoate:NADP+ 5-oxidoreductase (EC 1.2.1.3, 1.1.1.70), encoded by BCPNCO_19415. KEGG R00264; MetaNetX MNXR106443.
- H2O + NAD + Acetaldehyde -> 2 H+ + NADH + Acetate in the cytosol. Acetaldehyde:NAD+ oxidoreductase (EC 1.2.1.3, 1.1.1.70), encoded by BCPNCO_19415. KEGG R00710; MetaNetX MNXR95749.
- 2 H+ + NADH + beta-Alanine <-> H2O + NAD + 3-Aminopropanal in the cytosol. 3-aminopropanal:NAD+ oxidoreductase (EC 1.2.1.3, 1.1.1.70), encoded by BCPNCO_19415. KEGG R00904; MetaNetX MNXR95748.
- H2O + NAD + D-Glyceraldehyde -> 2 H+ + NADH + Glycerate in the cytosol. D-Glyceraldehyde:NAD+ oxidoreductase (EC 1.2.1.3, 1.1.1.70), encoded by BCPNCO_19415. KEGG R01752; MetaNetX MNXR100310.
- H2O + NADP + 4-Aminobutanal -> 2 H+ + NADPH + GABA in the cytosol. 4-Aminobutyraldehyde:NAD+ oxidoreductase (EC 1.2.1.3, 1.1.1.70), encoded by BCPNCO_19415. KEGG R01986; MetaNetX MNXR94991.
- H2O + NAD + 4-Aminobutanal -> 2 H+ + NADH + GABA in the cytosol. 4-aminobutanal:NAD+ 1-oxidoreductase (EC 1.2.1.3, 1.1.1.70), encoded by BCPNCO_19415. KEGG R02549; MetaNetX MNXR95191.
- H2O + NAD + Indoleacetaldehyde <-> 2 H+ + NADH + Indoleacetate in the cytosol. Indole-3-acetaldehyde:NAD+ oxidoreductase (EC 1.2.1.3, 1.1.1.70), encoded by BCPNCO_19415. KEGG R02678; MetaNetX MNXR95744.
- H2O + NAD + 2-Propyn-1-al <-> 2 H+ + NADH + Propynoate in the cytosol. 2-Propyn-1-al:NAD+ oxidoreductase (EC 1.2.1.3, 1.1.1.70), encoded by BCPNCO_19415. KEGG R02940; MetaNetX MNXR107839.
- 2 H2O + NAD + Glucurone -> 3 H+ + NADH + D-Glucarate in the cytosol. D-Glucuronolactone:NAD+ oxidoreductase (EC 1.2.1.3, 1.1.1.70), encoded by BCPNCO_19415. KEGG R02957; MetaNetX MNXR95753.
- H2O + NAD + 4-Trimethylammoniobutanal <-> 2 H+ + NADH + gamma-butyrobetaine in the cytosol. 4-Trimethylammoniobutanal:NAD+ 1-oxidoreductase (EC 1.2.1.3, 1.1.1.70), encoded by BCPNCO_19415. KEGG R03283; MetaNetX MNXR108074.
- H2O + NAD + Protocatechuatealdehyde <-> 2 H+ + NADH + Homoprotocatechuate in the cytosol. 3,4-Dihydroxyphenylacetaldehyde:NAD+ oxidoreductase (EC 1.2.1.3, 1.1.1.70), encoded by BCPNCO_19415. KEGG R03300; MetaNetX MNXR94831.
- H2O + NAD + 3-Oxo-2-methylpropanoate <-> 2 H+ + NADH + Methylmalonate in the cytosol. (S)-Methylmalonate semialdehyde:NAD+ oxidoreductase (EC 1.2.1.3, 1.1.1.70), encoded by BCPNCO_19415.
- H2O + NAD + Imidazole acetaldehyde <-> 2 H+ + NADH + 4-Imidazoleacetate in the cytosol. Imidazole acetaldehyde:NAD+ oxidoreductase (EC 1.2.1.3, 1.1.1.70), encoded by BCPNCO_19415. KEGG R04065; MetaNetX MNXR95745.
- H2O + NAD + 3alpha,7alpha-Dihydroxy-5beta-cholestan-26-al <-> 2 H+ + NADH + 3alpha,7alpha-Dihydroxy-5beta-cholestanate in the cytosol. 3alpha,7alpha-Dihydroxy-5beta-cholestan-26-al:NAD+ oxidoreductase (EC 1.2.1.3, 1.1.1.70), encoded by BCPNCO_19415. KEGG R04506; MetaNetX MNXR108934.
- H2O + NAD + 3,4-Dihydroxymandelaldehyde <-> 2 H+ + NADH + Dihydroxymandelic acid in the cytosol. 3,4-Dihydroxymandelaldehyde:NAD+ oxidoreductase (EC 1.2.1.3, 1.1.1.70), encoded by BCPNCO_19415. KEGG R04882; MetaNetX MNXR109188.
- H2O + NAD + 3-Methoxy-4-hydroxyphenylglycolaldehyde <-> 2 H+ + NADH + Vanillylmandelic acid in the cytosol. 3-Methoxy-4-hydroxyphenylglycolaldehyde:NAD+ oxidoreductase (EC 1.2.1.3, 1.1.1.70), encoded by BCPNCO_19415. KEGG R04891; MetaNetX MNXR109196.
- H2O + NAD + 5-Hydroxyindoleacetaldehyde <-> 2 H+ + NADH + 5-Hydroxyindoleacetate in the cytosol. 5-Hydroxyindoleacetaldehyde:NAD+ oxidoreductase (EC 1.2.1.3, 1.1.1.70), encoded by BCPNCO_19415. KEGG R04903; MetaNetX MNXR109205.
- H2O + NAD + N4-Acetylaminobutanal <-> 2 H+ + NADH + 4-Acetamidobutanoate in the cytosol. N4-Acetylaminobutanal:NAD+ oxidoreductase (EC 1.2.1.3, 1.1.1.70), encoded by BCPNCO_19415. KEGG R05050; MetaNetX MNXR101805.
- H2O + NAD + 2-Chloroethanal <-> 2 H+ + NADH + Chloroacetic acid in the cytosol. Chloroacetaldehyde:NAD+ oxidoreductase (EC 1.2.1.3, 1.1.1.70), encoded by BCPNCO_19415. KEGG R05286; MetaNetX MNXR109457.
- H2O + NAD + Perillaldehyde <-> 2 H+ + NADH + Perillic acid in the cytosol. Aldehyde:NAD+ oxidoreductase (EC 1.2.1.3, 1.1.1.70), encoded by BCPNCO_19415. KEGG R06366; MetaNetX MNXR110183.
- H2O + NAD + octanal <-> 2 H+ + NADH + octanoate in the cytosol. 1-octanal dehydrogenase (NAD+) (EC 1.2.1.3, 1.1.1.70), encoded by BCPNCO_19415. MetaNetX MNXR95760.
- H2O + NADP + Acetaldehyde -> 2 H+ + NADPH + Acetate in the cytosol. aldehyde dehydrogenase, putative / antiquitin, putative (EC 1.2.1.3, 1.1.1.70), encoded by BCPNCO_19415.
- H2O + NAD + 3-Butyn-1-al <-> 2 H+ + NADH + 3-Butynoate in the cytosol. 3-Butyn-1-al:NAD+ oxidoreductase (EC 1.2.1.3, 1.1.1.70), encoded by BCPNCO_19415.
- H2O + NAD + 2-Oxopropanal -> 2 H+ + Pyruvate + NADH in the cytosol. ALDEHYDE DEHYDROGENASE (EC 1.2.1.3, 1.1.1.70), encoded by BCPNCO_19415.